One subsystem of E_rectale_ATCC33656 (cumbof/muODE), a genome-scale metabolic model of an organism or community that the file does not name: 10 reactions and 6 genes.

reaction | equation | compartment | EC | gene rule | PMID
alpha-D-Glucose 1-phosphate 1,6-phosphomutase | Glucose-1-phosphate ⇌ D-glucose-6-phosphate | cytosol | 5.4.2.2 | NC_012781_1_2314 | -
D-Ribose 1,5-phosphomutase | Ribose 1-phosphate ⇌ ribose-5-phosphate | cytosol | 5.4.2.7 | NC_012781_1_2314 or NC_012781_1_261 | -
Maltose alpha-D-glucosylmutase | Maltose ⇌ TRHL | cytosol | 5.4.99.16 | NC_012781_1_3246 or NC_012781_1_763 or NC_012781_1_764 | -
Maltose alpha-D-glucosylmutase | alpha-Maltose ⇌ TRHL | cytosol | 5.4.99.16 | NC_012781_1_3246 or NC_012781_1_763 or NC_012781_1_764 | -
Maltose alpha-D-glucosylmutase | beta-Maltose ⇌ TRHL | cytosol | 5.4.99.16 | NC_012781_1_3246 or NC_012781_1_763 or NC_012781_1_764 | -
alpha-D-Hexose 1-phosphate 1,6-phosphomutase | alpha-D-Hexose 1-phosphate ⇌ alpha-D-Hexose 6-phosphate | cytosol | 5.4.2.2 | NC_012781_1_2314 | -
1,4-alpha-glucan branching enzyme (glycogen -> bglycogen) | branching glycogen → Glycogen | cytosol | 2.4.1.18 | NC_012781_1_20 | -
1,4-alpha-glucan branching enzyme | Amylose ⇌ Glycogen | cytosol | 2.4.1.18 | NC_012781_1_20 | -
alpha-D-glucose 1,6-phosphomutase | Glucose-1-phosphate ⇌ beta-D-Glucose 6-phosphate | cytosol | 5.4.2.2 | NC_012781_1_2314 | -
D-Ribose 1,5-phosphomutase | Ribose 1-phosphate ⇌ alpha-D-Ribose 5-phosphate | cytosol | 5.4.2.7 | NC_012781_1_2314 or NC_012781_1_261 | -

Genes: NC_012781_1_2314, NC_012781_1_261, NC_012781_1_3246, NC_012781_1_763, NC_012781_1_764, NC_012781_1_20

Subsystem: glycogen biosynthesis III (from alpha-maltose 1-phosphate)